bg11-EX_photon_e478.046-control_0h_30Context_Model (extrevaro/e-merlin): Pyruvate metabolism
Organism: an organism or community that the file does not name
4 reactions and 4 genes.
The model file names no subsystems; reactions are grouped by the subsystem or pathway that their identifiers have in BiGG, VMH, KEGG or MetaCyc, so a group may be only a fragment of its pathway.

1. Acetate kinase (ACKr), EC 2.7.2.1, 2.7.2.15
   ATP C10H12N5O13P3 + Acetate ⇌ ADP C10H12N5O10P2 + Acetyl phosphate  (cytosol)
   Genes: SGL_RS05025

2. Phosphotransacetylase (PTAr), EC 2.3.1.8
   Acetyl-CoA + Phosphate ⇌ CoA + Acetyl phosphate  (cytosol)
   Genes: SGL_RS07720

3. Acetyl-CoA synthetase (ACS), EC 6.2.1.1
   ATP C10H12N5O13P3 + CoA + Acetate → Diphosphate + Acetyl-CoA + AMP C10H12N5O7P  (cytosol)
   Genes: SGL_RS15030

4. D-Lactaldehyde NAD+ oxidoreductase (glutathione-formylating) (LALDO)
   NAD+ + Reduced glutathione + D-Lactaldehyde ⇌ H+ + NADH + (R)-S-Lactoylglutathione  (cytosol)
   Genes: SGL_RS04900